One subsystem of AedesFastafaa_SEED_model (natJimenez/eukaryo_methods), a genome-scale metabolic model of an organism or community that the file does not name: 3 reactions.
The model file names no subsystems; reactions are grouped by the subsystem or pathway that their identifiers have in BiGG, VMH, KEGG or MetaCyc, so a group may be only a fragment of its pathway.

reaction | equation | compartment | EC | gene rule | PMID
RXN-9555 | H2O + Cis-vaccenoyl-ACPs <=> H+ + ACP + (11Z)-octadec-11-enoate | stroma_0 | 3.1.2.14 | unknown gene | -
FabF_d0 | CO2 + ACP + 3-oxo-cis-vaccenoyl-ACPs => Malonyl-acyl-carrierprotein- + O-(S-9Z-hexadecenoylpantetheine-4'-phosphoryl)-L-serine residue | stroma_0 | 2.3.1.179 | unknown gene | -
1.3.1.9-RXN | NAD + Cis-vaccenoyl-ACPs <=> NADH + H+ + a ( 2-trans-11-cis)-octadeca-2,11-dienoyl-[acyl-carrier protein] | stroma_0 | 1.3.1.9 | unknown gene | -

Subsystem: cis-vaccenate biosynthesis